Transport in an organism or community that the file does not name
Subsystem of E. coli iJR904 (bioasp/meneco-pp), a genome-scale metabolic model of an organism or community that the file does not name. It holds 7 reactions.
The model file names no subsystems; reactions are grouped by the subsystem or pathway that their identifiers have in BiGG, VMH, KEGG or MetaCyc, so a group may be only a fragment of its pathway.

1. D-LACt2pp
   H+ [periplasm] + lac-D [periplasm] ⇌ H+ [cytosol] + lac-D [cytosol]

2. DsbA protein reoxidation reaction (aerobic) (DSBAO1)
   Ubiquinone-8 [cytosol] + Periplasmic protein disulfide isomerase I (reduced) [periplasm] → Periplasmic protein disulfide isomerase I (oxidized) [periplasm] + Ubiquinol-8 [cytosol]

3. DsbA protein reoxidation reaction (anaerobic) (DSBAO2)
   Menaquinone 8 [cytosol] + Periplasmic protein disulfide isomerase I (reduced) [periplasm] → Periplasmic protein disulfide isomerase I (oxidized) [periplasm] + Menaquinol 8 [cytosol]

4. GLCtexi
   glc-D [extraorganism] → glc-D [periplasm]

5. INSt2rpp
   H+ [periplasm] + Inosine [periplasm] ⇌ H+ [cytosol] + Inosine [cytosol]

6. L-LACtex
   lac-L [extraorganism] ⇌ lac-L [periplasm]

7. L-LACt2rpp
   H+ [periplasm] + lac-L [periplasm] ⇌ H+ [cytosol] + lac-L [cytosol]